Purine metabolism in Flavobacterium psychrophilum JIP02/86
Subsystem of KBase model GCF_000064305.2, a genome-scale metabolic model of Flavobacterium psychrophilum JIP02/86. It holds 47 reactions and 27 genes.
The model file names no subsystems; reactions are grouped by the subsystem or pathway that their identifiers have in BiGG, VMH, KEGG or MetaCyc, so a group may be only a fragment of its pathway.

reaction | equation | compartment | EC | gene rule | PMID
rxn00242_c0: guanosine-3',5'-bis(diphosphate) 3'-diphosphohydrolase | H2O + Guanosine 3',5'-bis(diphosphate) → PPi + GDP | cytosol | 3.1.7.2 | FP1866 | -
rxn00097_c0: ATP:AMP phosphotransferase | ATP + AMP + H+ ⇌ 2 ADP | cytosol | 2.7.4.3 | FP1359 | -
rxn02938_c0: 1-(5-Phospho-D-ribosyl)-5-amino-4-imidazolecarboxylate carboxy-lyase | H+ + 5'-Phosphoribosyl-4-carboxy-5-aminoimidazole → CO2 + AIR | cytosol | 4.1.1.21 | (FP1363 and FP1362) or FP1362 or FP1363 | -
rxn02937_c0: 2-(Formamido)-N1-(5-phosphoribosyl)acetamidine cyclo-ligase (ADP-forming) | ATP + 5'-Phosphoribosylformylglycinamidine ⇌ ADP + Phosphate + H+ + AIR | cytosol | 6.3.3.1 | FP0685 | -
rxn04457_c0: rxn04457 | 5-Hydroxy-2-oxo-4-ureido-2,5-dihydro-1H-imidazole-5-carboxylate → CO2 + (R)-Allantoin | cytosol | - | - | -
rxn00790_c0: 5-phosphoribosylamine:diphosphate phospho-alpha-D-ribosyltransferase (glutamate-amidating) | H2O + L-Glutamine + PRPP → PPi + L-Glutamate + H+ + 5-Phosphoribosylamine | cytosol | 2.4.2.14 | FP0196 | -
rxn02895_c0: 5-Phospho-D-ribosylamine:glycine ligase (ADP-forming) | ATP + Glycine + 5-Phosphoribosylamine → ADP + Phosphate + H+ + GAR | cytosol | 6.3.4.13 | FP2473 | -
rxn03004_c0: 10-Formyltetrahydrofolate:5'-phosphoribosylglycinamide formyltransferase | 10-Formyltetrahydrofolate + GAR ⇌ H+ + Tetrahydrofolate + N-Formyl-GAR | cytosol | 2.1.2.2 | FP0199 | -
rxn03137_c0: 10-Formyltetrahydrofolate:5'-phosphoribosyl-5-amino-4-imidazolecarboxamide formyltransferase | 10-Formyltetrahydrofolate + AICAR ⇌ Tetrahydrofolate + FAICAR | cytosol | 2.1.2.3 | FP2416 | -
rxn00832_c0: IMP 1,2-hydrolase (decyclizing) | H2O + IMP ⇌ FAICAR | cytosol | 2.1.2.3, 3.5.4.10 | FP2416 | -
rxn03084_c0: 5'-Phosphoribosylformylglycinamide:L-glutamine amido-ligase (ADP-forming) | H2O + ATP + L-Glutamine + N-Formyl-GAR → ADP + Phosphate + L-Glutamate + H+ + 5'-Phosphoribosylformylglycinamidine | cytosol | 6.3.5.3 | FP0695 | -
rxn00237_c0: ATP:GDP phosphotransferase | ATP + GDP ⇌ ADP + GTP | cytosol | 2.7.4.6 | FP1409 | -
rxn00132_c0: Adenosine 5'-monophosphate phosphohydrolase | H2O + AMP → Phosphate + Adenosine | cytosol | 3.1.3.5 | FP1834 and FP1833 | -
rxn01138_c0: Adenosine:phosphate alpha-D-ribosyltransferase | Phosphate + Adenosine ⇌ Adenine + Ribose 1-phosphate | cytosol | 2.4.2.1 | FP1472 and FP1032 | -
rxn00926_c0: Adenine aminohydrolase | H2O + H+ + Adenine → NH3 + HYXN | cytosol | 3.5.4.2 | FP1059 | -
rxn00836_c0: IMP:diphosphate phospho-D-ribosyltransferase | PRPP + HYXN → PPi + H+ + IMP | cytosol | 2.4.2.8 | FP1360 | -
rxn00838_c0: IMP:L-aspartate ligase (GDP-forming) | GTP + L-Aspartate + IMP → Phosphate + GDP + 2 H+ + Adenylosuccinate | cytosol | 6.3.4.4 | FP1902 | -
rxn00800_c0: N6-(1,2-dicarboxyethyl)AMP AMP-lyase (fumarate-forming) | Adenylosuccinate ⇌ AMP + Fumarate | cytosol | 4.3.2.2 | FP1805 | -
rxn03136_c0: 1-(5'-Phosphoribosyl)-5-amino-4-(N-succinocarboxamide)-imidazole AMP-lyase | SAICAR ⇌ H+ + Fumarate + AICAR | cytosol | 4.3.2.2 | FP1805 | -
rxn00831_c0: Inosine 5'-monophosphate phosphohydrolase | H2O + IMP → Phosphate + Inosine | cytosol | 3.1.3.5, 3.1.3.99 | FP1834 and FP1833 | -
rxn01358_c0: inosine:phosphate alpha-D-ribosyltransferase | Phosphate + Inosine ⇌ HYXN + Ribose 1-phosphate | cytosol | 2.4.2.1, 2.4.2.15 | FP1472 and FP1032 | -
rxn01985_c0: Deoxyinosine:orthophosphate ribosyltransferase | Phosphate + Deoxyinosine ⇌ HYXN + deoxyribose-1-phosphate | cytosol | 2.4.2.1, 2.4.2.4 | FP1472 and FP1032 | -
rxn01859_c0: Deoxyadenosine:orthophosphate ribosyltransferase | Phosphate + Deoxyadenosine ⇌ Adenine + deoxyribose-1-phosphate | cytosol | 2.4.2.1 | FP1472 and FP1032 | -
rxn01446_c0: Deoxyguanosine:orthophosphate ribosyltransferase | Phosphate + Deoxyguanosine ⇌ Guanine + deoxyribose-1-phosphate | cytosol | 2.4.2.1, 2.4.2.4 | FP1472 and FP1032 | -
rxn01548_c0: guanosine:phosphate alpha-D-ribosyltransferase | Phosphate + Guanosine ⇌ Guanine + Ribose 1-phosphate | cytosol | 2.4.2.1, 2.4.2.15 | FP1472 and FP1032 | -
rxn00915_c0: GMP:diphosphate 5-phospho-alpha-D-ribosyltransferase | PRPP + Guanine → PPi + H+ + GMP | cytosol | 2.4.2.22, 2.4.2.7, 2.4.2.8 | FP1360 | -
rxn00913_c0: Guanosine 5'-monophosphate phosphohydrolase | H2O + GMP → Phosphate + Guanosine | cytosol | 3.1.3.5 | FP1834 and FP1833 | -
rxn00239_c0: ATP:GMP phosphotransferase | ATP + H+ + GMP ⇌ ADP + GDP | cytosol | 2.7.4.8 | FP0348 | -
rxn01649_c0: Xanthosine:orthophosphate ribosyltransferase | Phosphate + Xanthosine ⇌ XAN + Ribose 1-phosphate | cytosol | 2.4.2.-, 2.4.2.1 | FP1472 and FP1032 | -
rxn01544_c0: XMP:pyrophosphate phosphoribosyltransferase | PRPP + XAN → PPi + H+ + XMP | cytosol | 2.4.2.22, 2.4.2.8 | FP1360 | -
rxn01961_c0: Xanthosine 5'-phosphate phosphohydrolase | H2O + XMP → Phosphate + Xanthosine | cytosol | 3.1.3.5 | FP1834 and FP1833 | -
rxn00834_c0: IMP:NAD+ oxidoreductase | H2O + NAD + IMP ⇌ NADH + H+ + XMP | cytosol | 1.1.1.205 | FP1820 | -
rxn00917_c0: Xanthosine-5'-phosphate:L-glutamine amido-ligase (AMP-forming) | H2O + ATP + L-Glutamine + XMP → PPi + AMP + L-Glutamate + 3 H+ + GMP | cytosol | 6.3.5.2 | - | -
rxn03147_c0: 1-(5-Phosphoribosyl)-5-amino-4-carboxyimidazole:L-aspartate ligase (ADP-forming) | ATP + L-Aspartate + 5'-Phosphoribosyl-4-carboxy-5-aminoimidazole → ADP + Phosphate + H+ + SAICAR | cytosol | 6.3.2.6 | FP1079 | -
rxn00515_c0: ATP:IDP phosphotransferase | ATP + IDP ⇌ ADP + ITP | cytosol | 2.7.4.6 | FP1409 | -
rxn00775_c0: ADPribose ribophosphohydrolase | H2O + ADPribose → AMP + 2 H+ + ribose-5-phosphate | cytosol | 3.6.1.-, 3.6.1.13, 3.6.1.21 | FP0951 | -
rxn05231_c0: 2'-Deoxyadenosine 5'-diphosphate:oxidized-thioredoxin 2'-oxidoreductase | ADP + trdrd → H2O + dADP + trdox | cytosol | 1.17.4.1 | FP0458 or FP0457 | -
rxn01127_c0: ATP:dAMP phosphotransferase | ATP + H+ + dAMP ⇌ ADP + dADP | cytosol | 2.7.4.11, 2.7.4.3 | FP1359 | -
rxn00839_c0: ATP:dADP phosphotransferase | ATP + dADP ⇌ ADP + dATP | cytosol | 2.7.4.6 | FP1409 | -
rxn00303_c0: ATP:GTP 3'-diphosphotransferase | ATP + GTP ⇌ AMP + 2 H+ + Guanosine 5'-triphosphate,3'-diphosphate | cytosol | 2.7.6.5 | FP1866 | -
rxn05233_c0: 2'-Deoxyguanosine 5'-diphosphate:oxidized-thioredoxin 2'-oxidoreductase | GDP + trdrd → H2O + dGDP + trdox | cytosol | 1.17.4.1 | FP0458 or FP0457 | -
rxn01509_c0: ATP:(d)GMP phosphotransferase | ATP + H+ + dGMP ⇌ ADP + dGDP | cytosol | 2.7.4.12, 2.7.4.8 | FP0348 | -
rxn01353_c0: ATP:dGDP phosphotransferase | ATP + dGDP ⇌ ADP + dGTP | cytosol | 2.7.4.6 | FP1409 | -
rxn01445_c0: 2'-Deoxyguanosine 5'-monophosphate phosphohydrolase | H2O + dGMP → Phosphate + Deoxyguanosine | cytosol | 3.1.3.5 | FP1834 and FP1833 | -
rxn01444_c0: ATP:deoxyguanosine 5'-phosphotransferase | ATP + Deoxyguanosine ⇌ ADP + H+ + dGMP | cytosol | 2.7.1.113 | FP0398 and FP0262 | -
rxn01508_c0: ATP:deoxyadenosine 5'-phosphotransferase | ATP + Deoxyadenosine ⇌ ADP + H+ + dAMP | cytosol | 2.7.1.76 | FP0398 and FP0262 | -
rxn01507_c0: 2'-Deoxyadenosine 5'-monophosphate phosphohydrolase | H2O + dAMP → Phosphate + Deoxyadenosine | cytosol | 3.1.3.5 | FP1834 and FP1833 | -